One subsystem of AGORA2 Escherichia coli DEC1C, a genome-scale metabolic model of Escherichia coli DEC1C, version 2.01: 16 reactions and 21 genes.

- 2-Deoxy-5-hydroxymethylcytidine-5-diphosphate + ATP <-> 2-Deoxy-5-hydroxymethylcytidine-5-triphosphate + ADP in the cytosol. ATP:2-deoxy-5-hydroxymethylcytidine-5-diphosphate phosphotransferase, encoded by WP_000963849.1.
- cytosine + Water + proton -> Ammonium + uracil in the cytosol. Cytosine Deaminase (EC 3.5.4.1), encoded by WP_001299008.1 or BC57_RS21950. Rhea 20608; KEGG R00974; MetaNetX MNXR96927.
- hydrogenphosphate + Uridine <-> alpha-D-Ribose 1-phosphate + uracil in the cytosol. Pyrimidine-Nucleoside Phosphorylase (Uracil) (EC 2.4.2.2, 2.4.2.3), encoded by BC57_RS03005 or WP_000045177.1. Rhea 24391; KEGG R01876; MetaNetX MNXR103377.
- dCTP + 2 Water -> dUMP + Ammonium + Diphosphate in the cytosol. dCTP aminohydrolase (dUMP-forming), encoded by WP_000553553.1 or BC57_RS11860. MetaNetX MNXR93919.
- dUMP + Water -> Deoxyuridine + hydrogenphosphate in the cytosol. 5-Nucleotidase (dUMP) (EC 3.1.3.5, 3.1.3.89), encoded by (BC57_RS02440 or BC57_RS02445 or BC57_RS02430 or BC57_RS21350) or BC57_RS07640. Rhea 29358; KEGG R02102; MetaNetX MNXR102028.
- 5,6-dihydrouracil + Water -> N-carbamoyl-beta-alaninate + proton in the cytosol. Dihydropyrimidinase (5, 6-Dihydrouracil) (EC 3.5.2.2), encoded by BC57_RS01025. Rhea 16124; KEGG R02269; MetaNetX MNXR97432.
- 5,6-dihydrothymine + Water -> 3-Ureidoisobutyrate + proton in the cytosol. Dihydropyrimidinase (Dihydrothymine) (EC 3.5.2.2), encoded by BC57_RS01025. MetaNetX MNXR97433.
- dUTP + Water -> dUMP + proton + Diphosphate in the cytosol. DUTP Diphosphatase (EC 3.6.1.-, 3.6.1.23, 3.6.1.9), encoded by (BC57_RS04330 or WP_000976070.1) or (BC57_RS07025 or WP_000892317.1 or WP_001296428.1). Rhea 10251; KEGG R02100; MetaNetX MNXR97822.
- 5-Methylcytosine + Water + proton -> Ammonium + Thymine in the cytosol. 5-Methylcytosine aminohydrolase (EC 3.5.4.1), encoded by WP_001299008.1 or BC57_RS21950. MetaNetX MNXR83288.
- hydrogenphosphate + Thymidine <-> 2-Deoxy-D-ribose 1-phosphate + Thymine in the cytosol. Thymidine Phosphorylase (EC 2.4.2.2, 2.4.2.4), encoded by BC57_RS00130 or WP_000477811.1. KEGG R01570; MetaNetX MNXR104887.
- Water + UMP -> hydrogenphosphate + Uridine in the cytosol. 5-Nucleotidase (UMP) (EC 3.1.3.5), encoded by BC57_RS02430 or BC57_RS21350 or BC57_RS02445 or BC57_RS02440. Rhea 29362; KEGG R00963; MetaNetX MNXR102032.
- dCMP + Water -> Deoxycytidine + hydrogenphosphate in the cytosol. 5-Nucleotidase (dCMP) (EC 3.1.3.5, 3.1.3.89), encoded by BC57_RS02445 or BC57_RS02440 or BC57_RS02430 or BC57_RS21350. Rhea 29366; KEGG R01664; MetaNetX MNXR102033.
- Deoxycytidine + Water + proton -> Deoxyuridine + Ammonium in the cytosol. Deoxycytidine Deaminase (EC 3.5.4.5), encoded by (WP_000553553.1 or BC57_RS11860) or BC57_RS21110. Rhea 13436; KEGG R02485; MetaNetX MNXR97207.
- CMP + Water -> Cytidine + hydrogenphosphate in the cytosol. 5-Nucleotidase (CMP) (EC 3.1.3.5, 3.1.3.91), encoded by BC57_RS02440 or BC57_RS02445 or BC57_RS02430 or BC57_RS21350. Rhea 29370; KEGG R00511; MetaNetX MNXR102034.
- Cytidine + Water + proton -> Ammonium + Uridine in the cytosol. Cytidine Deaminase (EC 3.5.4.5), encoded by (WP_000553553.1 or BC57_RS11860) or BC57_RS21110. Rhea 16072; KEGG R01878; MetaNetX MNXR97039.
- dTMP + Water -> hydrogenphosphate + Thymidine in the cytosol. 5-Nucleotidase (dTMP) (EC 3.1.3.35, 3.1.3.5, 3.1.3.89), encoded by BC57_RS21350 or BC57_RS02430 or BC57_RS02440 or BC57_RS02445. Rhea 11083; KEGG R01569; MetaNetX MNXR102035.

Genes: WP_000963849.1, WP_001299008.1, BC57_RS21950, WP_000553553.1, BC57_RS11860, BC57_RS21110, BC57_RS01025, BC57_RS04330, WP_000976070.1, BC57_RS07025, WP_000892317.1, WP_001296428.1, BC57_RS02440, BC57_RS02445, BC57_RS02430, BC57_RS21350, BC57_RS07640, BC57_RS03005, WP_000045177.1, BC57_RS00130, WP_000477811.1

Subsystem: Pyrimidine catabolism